Inositol phosphate metabolism in Helicobacter pylori GAM263BFi
Subsystem of AGORA2 Helicobacter pylori GAM263BFi, a genome-scale metabolic model of Helicobacter pylori GAM263BFi, version 2.01. It holds 3 reactions and 4 genes.
Reactions are grouped by the subsystem they have in other AGORA2 strains.

1. Inositol-1, 4, 5-Trisphosphate 3-Kinase
   ATP + 1D-myo-inositol 1,4,5-trisphosphate(6-) => ADP + proton + 1D-myo-inositol 1,3,4,5-tetrakisphosphate(8-)  (cytoplasm)
   Genes: WP_001955901.1 or HMPREF1419_RS06320
   MetaNetX MNXR101564

2. myo-Inositol-hexakisphosphate 6-phosphohydrolase
   Water + myo-inositol hexakisphosphate(12-) <=> myo-inositol 1,3,4,5,6-pentakisphosphate(10-) + hydrogenphosphate  (cytoplasm)
   Genes: HMPREF1419_RS07595

3. ATP:1-phosphatidyl-1D-myo-inositol-4-phosphate 5-phosphotransferase
   ATP + 1-phosphatidyl-1D-myo-inositol 4-phosphate(3-) <=> ADP + proton + phosphatidylinositol 4,5-bisphosphate  (cytoplasm)
   Genes: WP_001164313.1